Tetrahydrobiopterin metabolism in Escherichia coli EC1735
Subsystem of AGORA2 Escherichia coli EC1735, a genome-scale metabolic model of Escherichia coli EC1735, version 2.01. It holds 3 reactions and 2 genes.

1. 6, 7-Dihydropteridine Reductase, EC 1.5.1.34
   6,7-dihydrobiopterin + H+ + NADH → NAD+ + 5,6,7,8-tetrahydrobiopterin  (cytosol)
   Genes: BE10_RS21565
   MetaNetX MNXR97436

2. GTP Cyclohydrolase I, EC 3.5.4.16
   GTP + H2O → 7,8-dihydroneopterin 3-triphosphate(4-) + Formate + H+  (cytosol)
   Genes: 1005537.3.2908_1.peg
   Rhea 17476; KEGG R00424; MetaNetX MNXR100453

3. NADPH:6, 7-Dihydropteridine Oxidoreductase Ec:1.5.1.34
   6,7-dihydrobiopterin + H+ + NADPH → NADP+ + 5,6,7,8-tetrahydrobiopterin  (cytosol)
   Genes: BE10_RS21565
   MetaNetX MNXR105334

Genes: BE10_RS21565, 1005537.3.2908_1.peg